filtered-Reactions.tbl (DriesClose/Validation-PaRMMoSaHN): petroselinate biosynthesis
Organism: an organism or community that the file does not name
7 reactions and 3 genes.

- H+ + Octanoyl-ACP + Malonyl-acyl-carrierprotein- => CO2 + 3-oxodecanoyl-acp + ACP in the cytosol. Octanoyl-[acyl-carrier protein]:malonyl-[acyl-carrier-protein] C-acyltransferase (decarboxylating) (EC 2.3.1.179, 2.3.1.41), encoded by KMAKEL_15480 or KMAKEL_19550 or KMAKEL_19555. KEGG R04960; MetaNetX MNXR109251.
- H+ + Myristoyl-ACP + Malonyl-acyl-carrierprotein- => CO2 + ACP + 3-oxohexadecanoyl-acp in the cytosol. Tetradecanoyl-[acyl-carrier protein]:malonyl-[acyl-carrier-protein] C-acyltransferase (decarboxylating) (EC 2.3.1.179, 2.3.1.41), encoded by KMAKEL_15480 or KMAKEL_19550 or KMAKEL_19555. KEGG R04968; MetaNetX MNXR109257.
- H+ + Dodecanoyl-ACP + Malonyl-acyl-carrierprotein- => CO2 + ACP + 3-oxotetradecanoyl-acp in the cytosol. dodecanoyl-[acyl-carrier-protein]:malonyl-[acyl-carrier-protein] C-acyltransferase (decarboxylating) (EC 2.3.1.179, 2.3.1.41), encoded by KMAKEL_15480 or KMAKEL_19550 or KMAKEL_19555. KEGG R04726; MetaNetX MNXR109082.
- H+ + Butyryl-ACP + Malonyl-acyl-carrierprotein- => CO2 + ACP + 3-Oxohexanoyl-[acp] in the cytosol. butyryl-[acyl-carrier protein]:malonyl-[acyl-carrier-protein] C-acyltransferase (decarboxylating) (EC 2.3.1.179, 2.3.1.41), encoded by KMAKEL_15480 or KMAKEL_19550 or KMAKEL_19555. KEGG R04952; MetaNetX MNXR109245.
- H+ + Malonyl-acyl-carrierprotein- + Acetyl-ACP => CO2 + ACP + Acetoacetyl-ACP in the cytosol. Acyl-[acyl-carrier-protein]:malonyl-[acyl-carrier-protein] C-acyltransferase (decarboxylating) (EC 2.3.1.179, 2.3.1.41), encoded by KMAKEL_15480 or KMAKEL_19550 or KMAKEL_19555. KEGG R04355; MetaNetX MNXR100912.
- H+ + Decanoyl-ACP + Malonyl-acyl-carrierprotein- => CO2 + ACP + 3-oxododecanoyl-acp in the cytosol. Decanoyl-[acyl-carrier protein]:malonyl-[acyl-carrier-protein] C-acyltransferase (decarboxylating) (EC 2.3.1.179, 2.3.1.41), encoded by KMAKEL_15480 or KMAKEL_19550 or KMAKEL_19555. KEGG R04963; MetaNetX MNXR109254.
- H+ + Hexanoyl-ACP + Malonyl-acyl-carrierprotein- => CO2 + ACP + 3-oxooctanoyl-acp in the cytosol. hexanoyl-[acyl-carrier protein]:malonyl-[acyl-carrier-protein] C-acyltransferase (decarboxylating) (EC 2.3.1.179, 2.3.1.41), encoded by KMAKEL_15480 or KMAKEL_19550 or KMAKEL_19555. KEGG R04957; MetaNetX MNXR109248.

Genes: KMAKEL_15480, KMAKEL_19550, KMAKEL_19555